Methane metabolism in Escherichia coli 8 0416
Subsystem of AGORA2 Escherichia coli 8 0416, a genome-scale metabolic model of Escherichia coli 8 0416, version 2.01. It holds 5 reactions and 6 genes.

1. 6-phospho-3-hexuloisomerase (6P3HXI), EC 5.3.1.27
   D-arabino-6-Phospho-hex-3-ulose ⇌ D-Fructose 6-phosphate  (cytosol)
   Genes: BF06_RS05930 or WP_001149589.1
   MetaNetX MNXR85335

2. alpha,beta-Dihydroxyethyl-TPP:formaldehyde glycolaldehydetransferase (FALDGAT)
   alpha,beta-Dihydroxyethyl-ThDP + formaldehyde ⇌ glycerone + H+ + Thiamine diphosphate  (cytosol)
   Genes: WP_000006821.1

3. D-Xylulose-5-phosphate:formaldehyde glycolaldehydetransferase (X5PGAT)
   formaldehyde + D-xylulose 5-phosphate(2-) ⇌ glycerone + Glyceraldehyde 3-phosphate  (cytosol)
   Genes: WP_000006821.1

4. formaldehyde dehydrogenase (FALDH2), EC 1.1.1, 1.1.1.284
   hydroxymethylglutathione + NAD+ ⇌ S-formylglutathionate(1-) + H+ + NADH  (cytosol)
   Genes: BF06_RS23350 or WP_000842102.1
   MetaNetX MNXR2062

5. S-(hydroxymethyl)glutathione:NADP+ oxidoreductase (SHMGTyOX), EC 1.1.1.284
   S-(hydroxymethyl)glutathione(1-) + NADP+ ⇌ S-formylglutathionate(1-) + H+ + NADPH  (cytosol)
   Genes: WP_000646142.1 or (BF06_RS23350 or WP_000842102.1)
   MetaNetX MNXR8605

Genes: BF06_RS05930, WP_001149589.1, WP_000006821.1, BF06_RS23350, WP_000842102.1, WP_000646142.1